Lysine degradation in Saccharomonospora viridis (strain ATCC 15386 / DSM 43017 / JCM 3036 / NBRC 12207 / P101)
Subsystem of Path2Models BMID000000140287, a genome-scale metabolic model of Saccharomonospora viridis (strain ATCC 15386 / DSM 43017 / JCM 3036 / NBRC 12207 / P101). It holds 10 reactions and 37 genes.
The model assigns no subsystems; reactions are grouped by the KEGG pathway of their KEGG reaction, so a group may be only a fragment of its pathway. Arrows are two-way because the pipeline did not curate directions.

1. (S)-3-Hydroxybutanoyl-CoA:NAD+ oxidoreductase, EC 1.1.1.157, 1.1.1.211, 1.1.1.35
   H(+) + NADH(2-) + acetoacetyl-CoA(4-) ⇌ (S)-3-hydroxybutanoyl-CoA(4-) + NAD(+)  (intracellular)
   Genes: Svir_30240 or Svir_16250 or Svir_26550 or Svir_28730 or Svir_28750

2. (S)-3-Hydroxybutanoyl-CoA hydro-lyase, EC 4.2.1.-, 4.2.1.116, 4.2.1.17, 4.2.1.55
   H2O + crotonoyl-CoA(4-) ⇌ (S)-3-hydroxybutanoyl-CoA(4-)  (intracellular)
   Genes: Svir_22630 or Svir_28460 or Svir_30240 or Svir_32890 or MetaCyc_GHAV_637_MONOMER or MetaCyc_GHAV_1275_MONOMER or MetaCyc_GHAV_1509_MONOMER or MetaCyc_GHAV_1641_MONOMER or MetaCyc_GHAV_1775_MONOMER or MetaCyc_GHAV_1790_MONOMER or MetaCyc_GHAV_2250_MONOMER or MetaCyc_GHAV_2352_MONOMER or MetaCyc_GHAV_2641_MONOMER or MetaCyc_GHAV_2811_MONOMER or MetaCyc_GHAV_2932_MONOMER or MetaCyc_GHAV_3276_MONOMER or MetaCyc_GHAV_3304_MONOMER

3. Butanoyl-CoA:(acceptor) 2,3-oxidoreductase, EC 1.3.1.44, 1.3.8.1, 1.3.99.2
   H(+) + NADH(2-) + crotonoyl-CoA(4-) ⇌ butanoyl-CoA + NAD(+)  (intracellular)
   Genes: Svir_16500 or Svir_16760 or Svir_24700 or Svir_30280 or Svir_31740

4. L-erythro-3,5-diaminohexanoate:NAD+ oxidoreductase (deaminating), EC 1.4.1.11, 1.4.1.-
   H(+) + NADH(2-) + NH4(+) + (5S)-5-amino-3-oxohexanoic acid zwitterion ⇌ (3S,5S)-3,5-diammoniohexanoate + H2O + NAD(+)  (intracellular)

5. (3S)-3,6-Diaminohexanoate 5,6-aminomutase, EC 5.4.3.3
   (3S)-3,6-diammoniohexanoate ⇌ (3S,5S)-3,5-diammoniohexanoate  (intracellular)

6. Acetyl-CoA:acetyl-CoA C-acetyltransferase, EC 2.3.1.16, 2.3.1.9
   CoA + acetoacetyl-CoA(4-) ⇌ 2 acetyl-CoA(4-)  (intracellular)
   Genes: Svir_18000 or Svir_18950 or Svir_20230 or Svir_28550 or Svir_30250 or Svir_31900 or Svir_38960

7. Glutaryl-CoA:(acceptor) 2,3-oxidoreductase (decarboxylating), EC 1.3.8.6, 1.3.99.7
   CO(2) + crotonoyl-CoA(4-) + a reduced electron-transfer flavoprotein ⇌ Electron-transferring flavoprotein + glutaryl-CoA(5-)  (intracellular)
   Genes: Svir_17470

8. Glutaryl-CoA:dihydrolipoamide S-succinyltransferase, EC 2.3.1.61
   dihydrolipoylprotein + glutaryl-CoA(5-) ⇌ CoA + [Dihydrolipoyllysine-residue succinyltransferase] S-glutaryldihydrolipoyllysine  (intracellular)
   Genes: Svir_10490

9. L-Lysine 2,3-aminomutase, EC 5.4.3.2
   L-lysinium(1+) ⇌ (3S)-3,6-diammoniohexanoate  (intracellular)
   Genes: Svir_21810 or MetaCyc_GHAV_2168_MONOMER

10. L-3-Aminobutyryl-CoA ammonia-lyase, EC 4.3.1.14
   NH4(+) + crotonoyl-CoA(4-) ⇌ L-3-aminobutanoyl-CoA(3-)  (intracellular)